Pathway: Biosynthesis of amino acids - Dysgonomonas sp. HDW5A
KEGG pathway dys01230
Organism: Dysgonomonas sp. HDW5A (Prokaryotes > Bacteria > Bacteroidota > Dysgonomonas)
Projected from a reference pathway through KEGG orthologs, so not all of it need apply to this organism.
Class: Pathway map

This map presents a modular architecture of the biosynthesis pathways of twenty amino acids, which may be viewed as consisting of the core part and its extensions. The core part is the KEGG module for conversion of three-carbon compounds from glyceraldehyde-3P to pyruvate, together with the pathways around serine and glycine. This KEGG module is the most conserved one in the KEGG MODULE database and is found in almost all the completely sequenced genomes. The extensions are the pathways containing the reaction modules RM001, RM033, RM032, and RM002 for biosynthesis of branched-chain amino acids (left) and basic amino acids (bottom), and the pathways for biosynthesis of histidine and aromatic amino acids (top right). It is interesting to note that the so-called essential amino acids that cannot be synthesized in human and other organisms generally appear in these extensions. Furthermore, the bottom extension of basic amino acids appears to be most divergent containing multiple pathways for lysine biosynthesis and multiple gene sets for arginine biosynthesis.

Valine/isoleucine biosynthesis, pyruvate => valine / 2-oxobutanoate => isoleucine (module M00019, complete in this genome):
Step 1: Pyruvate => (S)-2-Acetolactate. (S)-2-Acetolactate + CO2 <=> 2 Pyruvate (R00226, EC 2.2.1.6). Catalysed by acetolactate synthase I/II/III large subunit: ilvB (G7050_07870), G7050_14335; acetolactate synthase I/III small subunit: ilvN (G7050_07855).
Step 2: (S)-2-Acetolactate <=> 3-Hydroxy-3-methyl-2-oxobutanoic acid (R05071, EC 1.1.1.86). Catalysed by ketol-acid reductoisomerase: ilvC (G7050_07845).
Step 3: 3-Hydroxy-3-methyl-2-oxobutanoic acid => (R)-2,3-Dihydroxy-3-methylbutanoate. (R)-2,3-Dihydroxy-3-methylbutanoate + NADP+ <=> 3-Hydroxy-3-methyl-2-oxobutanoic acid + NADPH + H+ (R04440, EC 1.1.1.86). Catalysed by ketol-acid reductoisomerase: ilvC.
* Alternative to steps 2-3: (S)-2-Acetolactate => (R)-2,3-Dihydroxy-3-methylbutanoate. (R)-2,3-Dihydroxy-3-methylbutanoate + NADP+ <=> (S)-2-Acetolactate + NADPH + H+ (R04439, EC 1.1.1.86). Catalysed by ketol-acid reductoisomerase: ilvC.
Step 4: (R)-2,3-Dihydroxy-3-methylbutanoate => 3-Methyl-2-oxobutanoic acid. (R)-2,3-Dihydroxy-3-methylbutanoate <=> 3-Methyl-2-oxobutanoic acid + H2O (R04441, EC 4.2.1.9). Catalysed by dihydroxy-acid dehydratase: ilvD (G7050_07880).
Step 5: 3-Methyl-2-oxobutanoic acid <=> L-Valine. L-Valine + 2-Oxoglutarate <=> 3-Methyl-2-oxobutanoic acid + L-Glutamate (R01214, EC 2.6.1.42). Catalysed by branched-chain amino acid aminotransferase: G7050_07980.
Step 6: New starting compound: 2-Oxobutanoate => (S)-2-Aceto-2-hydroxybutanoate. Pyruvate + 2-Oxobutanoate <=> (S)-2-Aceto-2-hydroxybutanoate + CO2 (R08648, EC 2.2.1.6). Catalysed by acetolactate synthase I/II/III large subunit: ilvB, G7050_14335; acetolactate synthase I/III small subunit: ilvN.
Step 7: (S)-2-Aceto-2-hydroxybutanoate <=> (R)-3-Hydroxy-3-methyl-2-oxopentanoate (R05069, EC 1.1.1.86). Catalysed by ketol-acid reductoisomerase: ilvC.
Step 8: (R)-3-Hydroxy-3-methyl-2-oxopentanoate => (R)-2,3-Dihydroxy-3-methylpentanoate. (R)-2,3-Dihydroxy-3-methylpentanoate + NADP+ <=> (R)-3-Hydroxy-3-methyl-2-oxopentanoate + NADPH + H+ (R05068, EC 1.1.1.86). Catalysed by ketol-acid reductoisomerase: ilvC.
Step 9: (R)-2,3-Dihydroxy-3-methylpentanoate => (S)-3-Methyl-2-oxopentanoic acid. (R)-2,3-Dihydroxy-3-methylpentanoate <=> (S)-3-Methyl-2-oxopentanoic acid + H2O (R05070, EC 4.2.1.9). Catalysed by dihydroxy-acid dehydratase: ilvD.
Step 10: (S)-3-Methyl-2-oxopentanoic acid <=> L-Isoleucine. L-Isoleucine + 2-Oxoglutarate <=> (S)-3-Methyl-2-oxopentanoic acid + L-Glutamate (R02199, EC 2.6.1.42). Catalysed by branched-chain amino acid aminotransferase: G7050_07980.

Lysine biosynthesis, DAP aminotransferase pathway, aspartate => lysine (module M00527, complete in this genome):
Step 1: L-Aspartate => 4-Phospho-L-aspartate. ATP + L-Aspartate <=> ADP + 4-Phospho-L-aspartate (R00480, EC 2.7.2.4). Catalysed by aspartate kinase: G7050_13345, G7050_14830; bifunctional aspartokinase / homoserine dehydrogenase 1: thrA (G7050_04950).
Step 2: 4-Phospho-L-aspartate => L-Aspartate 4-semialdehyde. L-Aspartate 4-semialdehyde + Orthophosphate + NADP+ <=> 4-Phospho-L-aspartate + NADPH + H+ (R02291, EC 1.2.1.11). Catalysed by aspartate-semialdehyde dehydrogenase: G7050_03350.
Step 3: L-Aspartate 4-semialdehyde => (2S,4S)-4-Hydroxy-2,3,4,5-tetrahydrodipicolinate. L-Aspartate 4-semialdehyde + Pyruvate <=> (2S,4S)-4-Hydroxy-2,3,4,5-tetrahydrodipicolinate + H2O (R10147, EC 4.3.3.7). Catalysed by 4-hydroxy-tetrahydrodipicolinate synthase: G7050_02135.
Step 4: (2S,4S)-4-Hydroxy-2,3,4,5-tetrahydrodipicolinate => 2,3,4,5-Tetrahydrodipicolinate. 2,3,4,5-Tetrahydrodipicolinate + NAD+ + H2O <=> (2S,4S)-4-Hydroxy-2,3,4,5-tetrahydrodipicolinate + NADH + H+ (R04198, EC 1.17.1.8). Catalysed by 4-hydroxy-tetrahydrodipicolinate reductase: dapB (G7050_06965). Alternatively: 2,3,4,5-Tetrahydrodipicolinate + NADP+ + H2O <=> (2S,4S)-4-Hydroxy-2,3,4,5-tetrahydrodipicolinate + NADPH + H+ (R04199, EC 1.17.1.8). Catalysed by 4-hydroxy-tetrahydrodipicolinate reductase: dapB.
Step 5: 2,3,4,5-Tetrahydrodipicolinate => LL-2,6-Diaminoheptanedioate. LL-2,6-Diaminoheptanedioate + 2-Oxoglutarate <=> 2,3,4,5-Tetrahydrodipicolinate + L-Glutamate + H2O (R07613, EC 2.6.1.83). Catalysed by LL-diaminopimelate aminotransferase: G7050_09140, G7050_15610.
Step 6: LL-2,6-Diaminoheptanedioate <=> meso-2,6-Diaminoheptanedioate (R02735, EC 5.1.1.7). Catalysed by diaminopimelate epimerase: G7050_15605.
Step 7: meso-2,6-Diaminoheptanedioate => L-Lysine. meso-2,6-Diaminoheptanedioate <=> L-Lysine + CO2 (R00451, EC 4.1.1.20). Catalysed by diaminopimelate decarboxylase: lysA (G7050_14825).

Histidine biosynthesis, PRPP => histidine (module M00026, complete in this genome):
Step 1: 5-Phospho-alpha-D-ribose 1-diphosphate => 1-(5-Phospho-D-ribosyl)-ATP. 1-(5-Phospho-D-ribosyl)-ATP + Diphosphate <=> ATP + 5-Phospho-alpha-D-ribose 1-diphosphate (R01071, EC 2.4.2.17). Catalysed by ATP phosphoribosyltransferase: G7050_01160.
Step 2: 1-(5-Phospho-D-ribosyl)-ATP => Phosphoribosyl-AMP. 1-(5-Phospho-D-ribosyl)-ATP + H2O <=> Phosphoribosyl-AMP + Diphosphate (R04035, EC 3.6.1.31). Catalysed by phosphoribosyl-AMP cyclohydrolase / phosphoribosyl-ATP pyrophosphohydrolase: G7050_15530.
Step 3: Phosphoribosyl-AMP => 5-(5-Phospho-D-ribosylaminoformimino)-1-(5-phosphoribosyl)-imidazole-4-carboxamide. Phosphoribosyl-AMP + H2O <=> 5-(5-Phospho-D-ribosylaminoformimino)-1-(5-phosphoribosyl)-imidazole-4-carboxamide (R04037, EC 3.5.4.19). Catalysed by phosphoribosyl-AMP cyclohydrolase / phosphoribosyl-ATP pyrophosphohydrolase: G7050_15530.
Step 4: 5-(5-Phospho-D-ribosylaminoformimino)-1-(5-phosphoribosyl)-imidazole-4-carboxamide <=> N-(5'-Phospho-D-1'-ribulosylformimino)-5-amino-1-(5''-phospho-D-ribosyl)-4-imidazolecarboxamide (R04640, EC 5.3.1.16). Catalysed by phosphoribosylformimino-5-aminoimidazole carboxamide ribotide isomerase: hisA (G7050_15520).
Step 5: N-(5'-Phospho-D-1'-ribulosylformimino)-5-amino-1-(5''-phospho-D-ribosyl)-4-imidazolecarboxamide => D-erythro-1-(Imidazol-4-yl)glycerol 3-phosphate. N-(5'-Phospho-D-1'-ribulosylformimino)-5-amino-1-(5''-phospho-D-ribosyl)-4-imidazolecarboxamide + L-Glutamine <=> D-erythro-1-(Imidazol-4-yl)glycerol 3-phosphate + 1-(5'-Phosphoribosyl)-5-amino-4-imidazolecarboxamide + L-Glutamate (R04558, EC 4.3.2.10). Catalysed by imidazole glycerol-phosphate synthase subunit HisF: hisF (G7050_15525); imidazole glycerol-phosphate synthase subunit HisH: hisH (G7050_15515).
Step 6: D-erythro-1-(Imidazol-4-yl)glycerol 3-phosphate => 3-(Imidazol-4-yl)-2-oxopropyl phosphate. D-erythro-1-(Imidazol-4-yl)glycerol 3-phosphate <=> 3-(Imidazol-4-yl)-2-oxopropyl phosphate + H2O (R03457, EC 4.2.1.19). Catalysed by imidazoleglycerol-phosphate dehydratase / histidinol-phosphatase: hisB (G7050_01205).
Step 7: 3-(Imidazol-4-yl)-2-oxopropyl phosphate => L-Histidinol phosphate. L-Histidinol phosphate + 2-Oxoglutarate <=> 3-(Imidazol-4-yl)-2-oxopropyl phosphate + L-Glutamate (R03243, EC 2.6.1.9). Catalysed by histidinol-phosphate aminotransferase: hisC (G7050_01195).
Step 8: L-Histidinol phosphate => L-Histidinol. L-Histidinol phosphate + H2O <=> L-Histidinol + Orthophosphate (R03013, EC 3.1.3.15). Catalysed by imidazoleglycerol-phosphate dehydratase / histidinol-phosphatase: hisB.
Step 9: L-Histidinol => L-Histidinal. L-Histidinol + NAD+ <=> L-Histidinal + NADH + H+ (R03012, EC 1.1.1.23). Catalysed by histidinol dehydrogenase: hisD (G7050_01175).
Step 10: L-Histidinal => L-Histidine. L-Histidinal + H2O + NAD+ <=> L-Histidine + NADH + H+ (R01163, EC 1.1.1.23). Catalysed by histidinol dehydrogenase: hisD.

Tryptophan biosynthesis, chorismate => tryptophan (module M00023, complete in this genome):
Step 1: Chorismate => Anthranilate. Chorismate + Ammonia <=> Anthranilate + Pyruvate + H2O (R00985, EC 4.1.3.27). Catalysed by anthranilate synthase component I: G7050_15275; anthranilate synthase component II: G7050_15280. Alternatively: Chorismate + L-Glutamine <=> Anthranilate + Pyruvate + L-Glutamate (R00986, EC 4.1.3.27). Catalysed by anthranilate synthase component I: G7050_15275; anthranilate synthase component II: G7050_15280.
Step 2: Anthranilate => N-(5-Phospho-D-ribosyl)anthranilate. N-(5-Phospho-D-ribosyl)anthranilate + Diphosphate <=> Anthranilate + 5-Phospho-alpha-D-ribose 1-diphosphate (R01073, EC 2.4.2.18). Catalysed by anthranilate phosphoribosyltransferase: trpD (G7050_15290).
Step 3: N-(5-Phospho-D-ribosyl)anthranilate <=> 1-(2-Carboxyphenylamino)-1-deoxy-D-ribulose 5-phosphate (R03509, EC 5.3.1.24). Catalysed by phosphoribosylanthranilate isomerase: G7050_15310.
Step 4: 1-(2-Carboxyphenylamino)-1-deoxy-D-ribulose 5-phosphate => Indoleglycerol phosphate. 1-(2-Carboxyphenylamino)-1-deoxy-D-ribulose 5-phosphate <=> Indoleglycerol phosphate + CO2 + H2O (R03508, EC 4.1.1.48). Catalysed by indole-3-glycerol phosphate synthase: trpC (G7050_15305).
Step 5: Indoleglycerol phosphate => L-Tryptophan. L-Serine + Indoleglycerol phosphate <=> L-Tryptophan + D-Glyceraldehyde 3-phosphate + H2O (R02722, EC 4.2.1.20). Catalysed by tryptophan synthase alpha chain: G7050_15315; tryptophan synthase beta chain: trpB (G7050_15270); tryptophan synthase beta chain: G7050_15285.

Glycolysis, core module involving three-carbon compounds (module M00002, complete in this genome):
Step 1: Glycerone phosphate <=> D-Glyceraldehyde 3-phosphate. D-Glyceraldehyde 3-phosphate <=> Glycerone phosphate (R01015, EC 5.3.1.1). Catalysed by triosephosphate isomerase (TIM): G7050_06340.
Step 2: D-Glyceraldehyde 3-phosphate <=> 3-Phospho-D-glyceroyl phosphate. D-Glyceraldehyde 3-phosphate + Orthophosphate + NAD+ <=> 3-Phospho-D-glyceroyl phosphate + NADH + H+ (R01061, EC 1.2.1.12). Catalysed by glyceraldehyde 3-phosphate dehydrogenase (phosphorylating): gap (G7050_00890), gap (G7050_10840).
Step 3: 3-Phospho-D-glyceroyl phosphate <=> 3-Phospho-D-glycerate. ATP + 3-Phospho-D-glycerate <=> ADP + 3-Phospho-D-glyceroyl phosphate (R01512, EC 2.7.2.3). Catalysed by phosphoglycerate kinase: G7050_02210.
Step 4: 3-Phospho-D-glycerate <=> 2-Phospho-D-glycerate. 2-Phospho-D-glycerate <=> 3-Phospho-D-glycerate (R01518, EC 5.4.2.11, 5.4.2.12). Catalysed by 2,3-bisphosphoglycerate-dependent phosphoglycerate mutase: gpmA (G7050_09280); 2,3-bisphosphoglycerate-independent phosphoglycerate mutase: G7050_05815.
Step 5: 2-Phospho-D-glycerate <=> Phosphoenolpyruvate. 2-Phospho-D-glycerate <=> Phosphoenolpyruvate + H2O (R00658, EC 4.2.1.11). Catalysed by enolase 1/2/3: eno (G7050_03735).
Step 6: Phosphoenolpyruvate => Pyruvate. ATP + Pyruvate <=> ADP + Phosphoenolpyruvate (R00200, EC 2.7.1.40). Catalysed by pyruvate kinase: pyk (G7050_05745).

Isoleucine biosynthesis, pyruvate => 2-oxobutanoate (module M00535, complete in this genome):
Step 1: Pyruvate => (R)-2-Methylmalate. Acetyl-CoA + Pyruvate + H2O <=> (R)-2-Methylmalate + CoA (R07399, EC 2.3.3.21). Catalysed by (R)-citramalate synthase: G7050_15355.
Step 2: (R)-2-Methylmalate => 2-Methylmaleate. (R)-2-Methylmalate <=> 2-Methylmaleate + H2O (R03896, EC 4.2.1.35). Catalysed by 3-isopropylmalate/(R)-2-methylmalate dehydratase large subunit: leuC (G7050_15365); 3-isopropylmalate/(R)-2-methylmalate dehydratase small subunit: leuD (G7050_15360).
Step 3: 2-Methylmaleate => D-erythro-3-Methylmalate. 2-Methylmaleate + H2O <=> D-erythro-3-Methylmalate (R03898, EC 4.2.1.35). Catalysed by 3-isopropylmalate/(R)-2-methylmalate dehydratase large subunit: leuC; 3-isopropylmalate/(R)-2-methylmalate dehydratase small subunit: leuD.
Step 4: D-erythro-3-Methylmalate => 2-Oxobutanoate. 2-Oxobutanoate + CO2 + NADH + H+ <=> D-erythro-3-Methylmalate + NAD+ (R00994, EC 1.1.1.85). Catalysed by 3-isopropylmalate dehydrogenase: leuB (G7050_15350).

Serine biosynthesis, glycerate-3P => serine (module M00020, complete in this genome):
Step 1: 3-Phospho-D-glycerate <=> 3-Phosphonooxypyruvate. 3-Phospho-D-glycerate + NAD+ <=> 3-Phosphonooxypyruvate + NADH + H+ (R01513, EC 1.1.1.95). Catalysed by D-3-phosphoglycerate dehydrogenase / 2-oxoglutarate reductase: G7050_03410.
Step 2: 3-Phosphonooxypyruvate <=> O-Phospho-L-serine. O-Phospho-L-serine + 2-Oxoglutarate <=> 3-Phosphonooxypyruvate + L-Glutamate (R04173, EC 2.6.1.52). Catalysed by phosphoserine aminotransferase: serC (G7050_03415).
Step 3: O-Phospho-L-serine => L-Serine. O-Phospho-L-serine + H2O <=> L-Serine + Orthophosphate (R00582, EC 3.1.3.3). Catalysed by phosphoserine phosphatase: serB (G7050_17390).

Citrate cycle, first carbon oxidation, oxaloacetate => 2-oxoglutarate (module M00010, complete in this genome):
Step 1: Oxaloacetate + Acetyl-CoA => Citrate. Citrate + CoA <=> Acetyl-CoA + H2O + Oxaloacetate (R00351, EC 2.3.3.1). Catalysed by citrate synthase: G7050_01405.
Step 2: Citrate => Isocitrate. Citrate <=> cis-Aconitate + H2O (R01325, EC 4.2.1.3). Catalysed by aconitate hydratase: G7050_01420. Then: Isocitrate <=> cis-Aconitate + H2O (R01900, EC 4.2.1.3). Catalysed by aconitate hydratase: G7050_01420. Alternatively: Citrate <=> Isocitrate (R01324, EC 4.2.1.3). Catalysed by aconitate hydratase: G7050_01420.
Step 3: Isocitrate => 2-Oxoglutarate. Isocitrate + NADP+ <=> Oxalosuccinate + NADPH + H+ (R01899, EC 1.1.1.42). Catalysed by isocitrate dehydrogenase: icd (G7050_01410). Then: Oxalosuccinate <=> 2-Oxoglutarate + CO2 (R00268, EC 1.1.1.42). Catalysed by isocitrate dehydrogenase: icd. Alternatively: Isocitrate + NADP+ <=> 2-Oxoglutarate + CO2 + NADPH + H+ (R00267, EC 1.1.1.42). Catalysed by isocitrate dehydrogenase: icd.

Proline biosynthesis, glutamate => proline (module M00015, complete in this genome):
Step 1: L-Glutamate => L-Glutamyl 5-phosphate. ATP + L-Glutamate <=> ADP + L-Glutamyl 5-phosphate (R00239, EC 2.7.2.11). Catalysed by glutamate 5-kinase: proB (G7050_16395).
Step 2: L-Glutamyl 5-phosphate => L-Glutamate 5-semialdehyde. L-Glutamate 5-semialdehyde + Orthophosphate + NADP+ <=> L-Glutamyl 5-phosphate + NADPH + H+ (R03313, EC 1.2.1.41). Catalysed by glutamate-5-semialdehyde dehydrogenase: G7050_16400.
Step 3: L-Glutamate 5-semialdehyde => (S)-1-Pyrroline-5-carboxylate. L-Glutamate 5-semialdehyde <=> (S)-1-Pyrroline-5-carboxylate + H2O (R03314). Non-enzymatic.
Step 4: (S)-1-Pyrroline-5-carboxylate => L-Proline. L-Proline + NADP+ <=> (S)-1-Pyrroline-5-carboxylate + NADPH + H+ (R01251, EC 1.5.1.2). Catalysed by pyrroline-5-carboxylate reductase: proC (G7050_15330).

Cysteine biosynthesis, serine => cysteine (module M00021, complete in this genome):
Step 1: L-Serine => O-Acetyl-L-serine. L-Serine + Acetyl-CoA <=> O-Acetyl-L-serine + CoA (R00586, EC 2.3.1.30). Catalysed by serine O-acetyltransferase: G7050_16415.
Step 2: O-Acetyl-L-serine + Hydrogen sulfide => L-Cysteine. O-Acetyl-L-serine + Hydrogen sulfide <=> L-Cysteine + Acetate (R00897, EC 2.5.1.47). Catalysed by cysteine synthase: cysK (G7050_08075).

Methionine biosynthesis, aspartate => homoserine => methionine (module M00017, partly present):
Step 1: L-Aspartate => 4-Phospho-L-aspartate. Reaction R00480 (G7050_13345, G7050_14830, thrA), as in step 1 of module M00527.
Step 2: 4-Phospho-L-aspartate => L-Aspartate 4-semialdehyde. Reaction R02291 (G7050_03350), as in step 2 of module M00527.
Step 3: L-Aspartate 4-semialdehyde => L-Homoserine. L-Homoserine + NAD+ <=> L-Aspartate 4-semialdehyde + NADH + H+ (R01773, EC 1.1.1.3). Catalysed by bifunctional aspartokinase / homoserine dehydrogenase 1: thrA. Alternatively: L-Homoserine + NADP+ <=> L-Aspartate 4-semialdehyde + NADPH + H+ (R01775, EC 1.1.1.3). Catalysed by bifunctional aspartokinase / homoserine dehydrogenase 1: thrA.
Step 4: L-Homoserine => O-Succinyl-L-homoserine. Succinyl-CoA + L-Homoserine <=> CoA + O-Succinyl-L-homoserine (R01777, EC 2.3.1.46). Catalysed by homoserine O-succinyltransferase/O-acetyltransferase: metA (G7050_15425).
Step 5: O-Succinyl-L-homoserine => L-Cystathionine. Reaction R03260. No gene is listed for this step.
Step 6: From the product of step 3: L-Homoserine => O-Phospho-L-homoserine. Reaction R01771. No gene is listed for this step.
Step 7: O-Phospho-L-homoserine => L-Cystathionine. Reaction R13363. No gene is listed for this step.
Step 8: L-Cystathionine => L-Homocysteine. L-Cystathionine + H2O <=> L-Homocysteine + Ammonia + Pyruvate (R01286, EC 4.4.1.13). Catalysed by cysteine-S-conjugate beta-lyase: G7050_15230.
Step 9: L-Homocysteine => L-Methionine. 5-Methyltetrahydrofolate + L-Homocysteine <=> Tetrahydrofolate + L-Methionine (R00946, EC 2.1.1.13). Catalysed by 5-methyltetrahydrofolate--homocysteine methyltransferase: metH (G7050_03855).

Arginine biosynthesis, glutamate => acetylcitrulline => arginine (module M00845, partly present):
Step 1: L-Glutamate => N-Acetyl-L-glutamate. Reaction R00259. No gene is listed for this step.
Step 2: N-Acetyl-L-glutamate => N-Acetyl-L-glutamate 5-phosphate. ATP + N-Acetyl-L-glutamate <=> ADP + N-Acetyl-L-glutamate 5-phosphate (R02649, EC 2.7.2.8). Catalysed by acetylglutamate kinase: argB (G7050_06785).
Step 3: N-Acetyl-L-glutamate 5-phosphate => N-Acetyl-L-glutamate 5-semialdehyde. N-Acetyl-L-glutamate 5-semialdehyde + Orthophosphate + NADP+ <=> N-Acetyl-L-glutamate 5-phosphate + NADPH + H+ (R03443, EC 1.2.1.38). Catalysed by N-acetyl-gamma-glutamyl-phosphate reductase: G7050_15685.
Step 4: N-Acetyl-L-glutamate 5-semialdehyde => N-Acetylornithine. N-Acetylornithine + 2-Oxoglutarate <=> N-Acetyl-L-glutamate 5-semialdehyde + L-Glutamate (R02283, EC 2.6.1.11). Catalysed by acetylornithine/N-succinyldiaminopimelate aminotransferase: G7050_15695.
Step 5: N-Acetylornithine + Carbamoyl phosphate => N-Acetyl-L-citrulline. Reaction R07245. No gene is listed for this step.
Step 6: N-Acetyl-L-citrulline => L-Citrulline. N-Acetyl-L-citrulline + H2O <=> Acetate + L-Citrulline (R09107, EC 3.5.1.16). Catalysed by acetylornithine deacetylase: G7050_05455.
Step 7: L-Citrulline + L-Aspartate => N-(L-Arginino)succinate. ATP + L-Citrulline + L-Aspartate <=> AMP + Diphosphate + N-(L-Arginino)succinate (R01954, EC 6.3.4.5). Catalysed by argininosuccinate synthase: argG (G7050_15675).
Step 8: N-(L-Arginino)succinate => L-Arginine + Fumarate. N-(L-Arginino)succinate <=> Fumarate + L-Arginine (R01086, EC 4.3.2.1). Catalysed by argininosuccinate lyase: argH (G7050_17385).

Shikimate pathway, phosphoenolpyruvate + erythrose-4P => chorismate (module M00022, partly present):
Step 1: Phosphoenolpyruvate + D-Erythrose 4-phosphate => 2-Dehydro-3-deoxy-D-arabino-heptonate 7-phosphate. Reaction R01826. No gene is listed for this step.
Step 2: 2-Dehydro-3-deoxy-D-arabino-heptonate 7-phosphate => 3-Dehydroquinate. 2-Dehydro-3-deoxy-D-arabino-heptonate 7-phosphate <=> 3-Dehydroquinate + Orthophosphate (R03083, EC 4.2.3.4). Catalysed by 3-dehydroquinate synthase: aroB (G7050_14855).
Step 3: 3-Dehydroquinate => 3-Dehydroshikimate. 3-Dehydroquinate <=> 3-Dehydroshikimate + H2O (R03084, EC 4.2.1.10). Catalysed by 3-dehydroquinate dehydratase II: aroQ (G7050_05750).
Step 4: 3-Dehydroshikimate => Shikimate. Reaction R02413. No gene is listed for this step.
Step 5: Shikimate => Shikimate 3-phosphate. ATP + Shikimate <=> ADP + Shikimate 3-phosphate (R02412, EC 2.7.1.71). Catalysed by shikimate kinase: G7050_16615.
Step 6: Shikimate 3-phosphate => 5-O-(1-Carboxyvinyl)-3-phosphoshikimate. Phosphoenolpyruvate + Shikimate 3-phosphate <=> Orthophosphate + 5-O-(1-Carboxyvinyl)-3-phosphoshikimate (R03460, EC 2.5.1.19). Catalysed by 3-phosphoshikimate 1-carboxyvinyltransferase: aroA (G7050_03940).
Step 7: 5-O-(1-Carboxyvinyl)-3-phosphoshikimate => Chorismate. 5-O-(1-Carboxyvinyl)-3-phosphoshikimate <=> Chorismate + Orthophosphate (R01714, EC 4.2.3.5). Catalysed by chorismate synthase: aroC (G7050_00930).

Pentose phosphate pathway, non-oxidative phase, fructose-6P => ribose-5P (module M00007, partly present):
Step 1: D-Fructose 6-phosphate + D-Glyceraldehyde 3-phosphate <=> D-Erythrose 4-phosphate + D-Xylulose 5-phosphate (R01067, EC 2.2.1.1). Catalysed by transketolase: G7050_16255.
Step 2: D-Erythrose 4-phosphate + D-Fructose 6-phosphate <=> Sedoheptulose 7-phosphate + D-Glyceraldehyde 3-phosphate. Reaction R08575. No gene is listed for this step.
Step 3: Sedoheptulose 7-phosphate + D-Glyceraldehyde 3-phosphate <=> D-Ribose 5-phosphate + D-Xylulose 5-phosphate (R01641, EC 2.2.1.1). Catalysed by transketolase: G7050_16255.
Step 4: D-Xylulose 5-phosphate <=> D-Ribulose 5-phosphate. D-Ribulose 5-phosphate <=> D-Xylulose 5-phosphate (R01529, EC 5.1.3.1). Catalysed by ribulose-phosphate 3-epimerase: G7050_04925.
Step 5: D-Ribulose 5-phosphate <=> D-Ribose 5-phosphate. D-Ribose 5-phosphate <=> D-Ribulose 5-phosphate (R01056, EC 5.3.1.6). Catalysed by ribose 5-phosphate isomerase B: rpiB (G7050_16260).

Phenylalanine biosynthesis, chorismate => phenylpyruvate => phenylalanine (module M00024, partly present):
Step 1: Chorismate <=> Prephenate (R01715, EC 5.4.99.5). Catalysed by chorismate mutase: G7050_09130.
Step 2: Prephenate => Phenylpyruvate. Prephenate <=> Phenylpyruvate + H2O + CO2 (R01373, EC 4.2.1.51). Catalysed by prephenate dehydratase: G7050_09145.
Step 3: Phenylpyruvate => L-Phenylalanine. L-Phenylalanine + 2-Oxoglutarate <=> Phenylpyruvate + L-Glutamate (R00694, EC 2.6.1.1, 2.6.1.9). Catalysed by aspartate aminotransferase: G7050_14645, G7050_16325; histidinol-phosphate aminotransferase: hisC.

Tyrosine biosynthesis, chorismate => HPP => tyrosine (module M00025, partly present):
Step 1: Chorismate => Prephenate. Reaction R01715 (G7050_09130), as in step 1 of module M00024.
Step 2: Prephenate => 3-(4-Hydroxyphenyl)pyruvate. Prephenate + NAD+ <=> 3-(4-Hydroxyphenyl)pyruvate + CO2 + NADH + H+ (R01728, EC 1.3.1.12). Catalysed by prephenate dehydrogenase: G7050_09120.
Step 3: 3-(4-Hydroxyphenyl)pyruvate => L-Tyrosine. L-Tyrosine + 2-Oxoglutarate <=> 3-(4-Hydroxyphenyl)pyruvate + L-Glutamate (R00734, EC 2.6.1.1, 2.6.1.9). Catalysed by aspartate aminotransferase: G7050_14645, G7050_16325; histidinol-phosphate aminotransferase: hisC.

Formaldehyde assimilation, ribulose monophosphate pathway (module M00345, partly present):
Step 1: D-Ribulose 5-phosphate + Formaldehyde <=> D-arabino-Hex-3-ulose 6-phosphate. Reaction R05338. No gene is listed for this step.
Step 2: D-arabino-Hex-3-ulose 6-phosphate <=> D-Fructose 6-phosphate. Reaction R05339. No gene is listed for this step.
Step 3: D-Fructose 6-phosphate <=> D-Fructose 1,6-bisphosphate. ATP + D-Fructose 6-phosphate <=> ADP + D-Fructose 1,6-bisphosphate (R00756, EC 2.7.1.11). Catalysed by 6-phosphofructokinase 1: pfkA (G7050_13050).
Step 4: D-Fructose 1,6-bisphosphate <=> D-Glyceraldehyde 3-phosphate. D-Fructose 1,6-bisphosphate <=> Glycerone phosphate + D-Glyceraldehyde 3-phosphate (R01068, EC 4.1.2.13). Catalysed by fructose-bisphosphate aldolase, class II: G7050_13700; fructose-bisphosphate aldolase, class I: G7050_14720.

Further reactions:
* N-Succinyl-2-L-amino-6-oxoheptanedioate => N-Succinyl-LL-2,6-diaminoheptanedioate. N-Succinyl-LL-2,6-diaminoheptanedioate + 2-Oxoglutarate <=> N-Succinyl-2-L-amino-6-oxoheptanedioate + L-Glutamate (R04475, EC 2.6.1.17). Catalysed by acetylornithine/N-succinyldiaminopimelate aminotransferase: G7050_15695.
* L-2-Amino-6-oxoheptanedioate => meso-2,6-Diaminoheptanedioate. meso-2,6-Diaminoheptanedioate + NADP+ + H2O <=> L-2-Amino-6-oxoheptanedioate + Ammonia + NADPH + H+ (R02755, EC 1.4.1.16). Catalysed by diaminopimelate dehydrogenase: G7050_13290.
* L-Threonine => 2-Oxobutanoate. L-Threonine <=> 2-Oxobutanoate + Ammonia (R00996, EC 4.3.1.19). Catalysed by threonine dehydratase: ilvA (G7050_01945).
* L-Methionine => S-Adenosyl-L-methionine. Orthophosphate + Diphosphate + S-Adenosyl-L-methionine <=> ATP + L-Methionine + H2O (R00177, EC 2.5.1.6). Catalysed by S-adenosylmethionine synthetase: G7050_13385.
* S-Adenosyl-L-homocysteine => S-Ribosyl-L-homocysteine. S-Adenosyl-L-homocysteine + H2O <=> S-Ribosyl-L-homocysteine + Adenine (R00194, EC 3.2.2.9). Catalysed by adenosylhomocysteine nucleosidase: G7050_09900.
* N-Acetylornithine => L-Ornithine. N-Acetylornithine + H2O <=> Acetate + L-Ornithine (R00669, EC 3.5.1.16). Catalysed by acetylornithine deacetylase: G7050_05455.
* O-Phospho-L-homoserine => L-Threonine. O-Phospho-L-homoserine + H2O <=> L-Threonine + Orthophosphate (R01466, EC 4.2.3.1). Catalysed by threonine synthase: thrC (G7050_05820).
* L-Arogenate => L-Phenylalanine. L-Arogenate <=> L-Phenylalanine + H2O + CO2 (R00691, EC 4.2.1.51). Catalysed by prephenate dehydratase: G7050_09145.
* D-Ribose 5-phosphate => 5-Phospho-alpha-D-ribose 1-diphosphate. ATP + D-Ribose 5-phosphate <=> AMP + 5-Phospho-alpha-D-ribose 1-diphosphate (R01049, EC 2.7.6.1). Catalysed by ribose-phosphate pyrophosphokinase: G7050_09595.
* Pyruvate => Oxaloacetate. ATP + Pyruvate + HCO3- <=> ADP + Orthophosphate + Oxaloacetate (R00344, EC 6.4.1.1). Catalysed by pyruvate carboxylase subunit B: G7050_01830.
* 3-Methyl-2-oxobutanoic acid => alpha-Isopropylmalate. alpha-Isopropylmalate + CoA <=> Acetyl-CoA + 3-Methyl-2-oxobutanoic acid + H2O (R01213, EC 2.3.3.13). Catalysed by 2-isopropylmalate synthase: G7050_15375.
* alpha-Isopropylmalate => (2R,3S)-3-Isopropylmalate. (2R,3S)-3-Isopropylmalate <=> alpha-Isopropylmalate (R10170, EC 4.2.1.33). Catalysed by 3-isopropylmalate/(R)-2-methylmalate dehydratase large subunit: leuC; 3-isopropylmalate/(R)-2-methylmalate dehydratase small subunit: leuD.
* (2R,3S)-3-Isopropylmalate => 4-Methyl-2-oxopentanoate. (2R,3S)-3-Isopropylmalate + NAD+ <=> 4-Methyl-2-oxopentanoate + CO2 + NADH + H+ (R10052, EC 1.1.1.85). Catalysed by 3-isopropylmalate dehydrogenase: leuB.
* L-Aspartate <=> Oxaloacetate. L-Aspartate + 2-Oxoglutarate <=> Oxaloacetate + L-Glutamate (R00355, EC 2.6.1.1). Catalysed by aspartate aminotransferase: G7050_14645, G7050_16325.
* L-Aspartate => L-Asparagine. ATP + L-Aspartate + Ammonia <=> AMP + Diphosphate + L-Asparagine (R00483, EC 6.3.1.1). Catalysed by aspartate--ammonia ligase: G7050_07665.
* L-Aspartate => L-Asparagine. ATP + L-Aspartate + L-Glutamine + H2O <=> AMP + Diphosphate + L-Asparagine + L-Glutamate (R00578, EC 6.3.5.4). Catalysed by asparagine synthase (glutamine-hydrolysing): asnB (G7050_15600).
* L-Glutamate => L-Glutamine. ATP + L-Glutamate + Ammonia <=> ADP + Orthophosphate + L-Glutamine (R00253, EC 6.3.1.2). Catalysed by glutamine synthetase: G7050_15615.
* L-Glutamine => L-Glutamate. 2 L-Glutamate + NADP+ <=> L-Glutamine + 2-Oxoglutarate + NADPH + H+ (R00114, EC 1.4.1.13). Catalysed by glutamate synthase (NADPH) large chain: gltB (G7050_15595); glutamate synthase (NADPH) small chain: G7050_01720, gltA (G7050_12160), G7050_15590.
* L-Threonine <=> Glycine. L-Threonine <=> Glycine + Acetaldehyde (R00751, EC 4.1.2.48). Catalysed by threonine aldolase: G7050_03140.
* Glycine <=> L-Serine. 5,10-Methylenetetrahydrofolate + Glycine + H2O <=> Tetrahydrofolate + L-Serine (R00945, EC 2.1.2.1). Catalysed by glycine hydroxymethyltransferase: G7050_00915.
* L-Serine => Pyruvate. L-Serine <=> Pyruvate + Ammonia (R00220, EC 4.3.1.17, 4.3.1.19). Catalysed by L-serine dehydratase: G7050_17590; threonine dehydratase: ilvA.
* (S)-1-Pyrroline-5-carboxylate => L-Proline. L-Proline + NAD+ <=> (S)-1-Pyrroline-5-carboxylate + NADH + H+ (R01248, EC 1.5.1.2). Catalysed by pyrroline-5-carboxylate reductase: proC.
* O-Phospho-L-serine => L-Cysteine. O-Phospho-L-serine + Hydrogen sulfide <=> L-Cysteine + Orthophosphate (R07274, EC 2.5.1.47). Catalysed by cysteine synthase: cysK.
* L-Histidinol => L-Histidine. L-Histidinol + 2 NAD+ + H2O <=> L-Histidine + 2 NADH + 2 H+ (R01158, EC 1.1.1.23). Catalysed by histidinol dehydrogenase: hisD.
* L-Leucine <=> 4-Methyl-2-oxopentanoate. L-Leucine + 2-Oxoglutarate <=> 4-Methyl-2-oxopentanoate + L-Glutamate (R01090, EC 2.6.1.42). Catalysed by branched-chain amino acid aminotransferase: G7050_07980.

Modules complete in this genome:
* Lysine biosynthesis, DAP dehydrogenase pathway, aspartate => lysine (M00526)
* Lysine biosynthesis, DAP aminotransferase pathway, aspartate => lysine (M00527)
* Valine/isoleucine biosynthesis, pyruvate => valine / 2-oxobutanoate => isoleucine (M00019)
* Serine biosynthesis, glycerate-3P => serine (M00020)
* Cysteine biosynthesis, serine => cysteine (M00021)
* Tryptophan biosynthesis, chorismate => tryptophan (M00023)
* Histidine biosynthesis, PRPP => histidine (M00026)
* Citrate cycle, first carbon oxidation, oxaloacetate => 2-oxoglutarate (M00010)
* Glycolysis, core module involving three-carbon compounds (M00002)
* PRPP biosynthesis, ribose-5P => PRPP (M00005)
* Proline biosynthesis, glutamate => proline (M00015)
* Isoleucine biosynthesis, pyruvate => 2-oxobutanoate (M00535)
* Isoleucine biosynthesis, threonine => 2-oxobutanoate => isoleucine (M00570)
* Leucine biosynthesis, 2-oxoisovalerate => 2-oxoisocaproate (M00432)
